Lysine biosynthesis in Bacillus subtilis subsp. subtilis str. 168
Subsystem of Bacillus_subtilis_subsp._subtilis_str._168_SEED_model (yw595/SEED), a genome-scale metabolic model of Bacillus subtilis subsp. subtilis str. 168. It holds 9 reactions and 9 genes.
The model file names no subsystems; reactions are grouped by the subsystem or pathway that their identifiers have in BiGG, VMH, KEGG or MetaCyc, so a group may be only a fragment of its pathway.

1. N6-Acetyl-LL-2,6-diaminoheptanedioate amidohydrolase (rxn01972_2), EC 3.5.1.47
   H2O + N-acetyl-LL-2,6-diaminopimelate ⇌ Acetate + LL-2,6-Diaminopimelate  (cytosol)
   Genes: peg.1421

2. LL-2,6-Diaminoheptanedioate 2-epimerase (rxn01974_2), EC 5.1.1.7
   LL-2,6-Diaminopimelate ⇌ meso-2,6-Diaminopimelate  (cytosol)
   Genes: peg.3223

3. meso-2,6-Diaminoheptanedioate carboxy-lyase (rxn00313_2), EC 4.1.1.20
   H+ + meso-2,6-Diaminopimelate → CO2 + L-Lysine  (cytosol)
   Genes: peg.2343

4. UDP-N-acetylmuramoyl-L-alanyl-D-glutamate:meso-2,6- (rxn02011_2), EC 6.3.2.13
   ATP + meso-2,6-Diaminopimelate + UDP-N-acetylmuramoyl-L-alanyl-D-glutamate → ADP + Phosphate + H+ + UDP-N-acetylmuramoyl-L-alanyl-D-gamma-glutamyl-meso-2-6-diaminopimelate  (cytosol)
   Genes: peg.1520

5. UDP-N-acetylmuramoyl-L-alanyl-D-glutamyl-meso-2,6- (rxn03164_2), EC 6.3.2.15
   ATP + Ala-Ala + UDP-N-acetylmuramoyl-L-alanyl-D-gamma-glutamyl-meso-2-6-diaminopimelate → ADP + Phosphate + H+ + UDP-N-acetylmuramoyl-L-alanyl-D-glutamyl-6-carboxy-L-lysyl-D-alanyl- D-alanine  (cytosol)
   Genes: peg.457

6. N-Succinyl-LL-2,6-diaminoheptanedioate amidohydrolase (rxn01973_2), EC 3.5.1.18
   H2O + N-Succinyl-L-2,6-diaminopimelate ⇌ Succinate + LL-2,6-Diaminopimelate  (cytosol)
   Genes: peg.1975

7. Acetyl-CoA:L-2,3,4,5-tetrahydrodipicolinate N2-acetyltransferase (rxn03030_2), EC 2.3.1.89
   H2O + Acetyl-CoA + tetrahydrodipicolinate ⇌ CoA + L-2-Acetamido-6-oxopimelate  (cytosol)
   Genes: peg.1420

8. Acetyl-L,L-diaminopimelate aminotransferase (rxn03086_2), EC 2.6.1.-
   2-Oxoglutarate + N-acetyl-LL-2,6-diaminopimelate ⇌ L-Glutamate + L-2-Acetamido-6-oxopimelate  (cytosol)
   Genes: peg.1402

9. 2,3,4,5-Tetrahydrodipicolinate:NADP+ oxidoreductase (rxn02929_2), EC 1.3.1.26
   NADP + tetrahydrodipicolinate ⇌ NADPH + H+ + Dihydrodipicolinate  (cytosol)
   Genes: peg.2253

Genes: peg.1421, peg.1420, peg.1402, peg.2343, peg.3223, peg.2253, peg.1975, peg.1520, peg.457